Reactions with no subsystem in Adlercreutzia equolifaciens (metagenomic species pangenome msp_0396) (part 1 of 2)
Subsystem of Gut microbiome atlas model msp_0396, a genome-scale metabolic model of Adlercreutzia equolifaciens (metagenomic species pangenome msp_0396). It holds 400 reactions.

1. CoA:NAD+ oxidoreductase (rxn00067), EC 1.8.1.14
   NADH + H+ + CoA-disulfide -> NAD + 2 CoA  (cytosol)

2. Triphosphate phosphohydrolase (rxn00106), EC 3.6.1.25, 3.6.1.1
   Phosphate + PPi -> H2O + Triphosphate  (cytosol)

3. ATP:polyphosphate phosphotransferase (rxn00104), EC 2.7.4.1
   ADP + H+ + Triphosphate -> ATP + PPi  (cytosol)

4. adenylate kinase (Inorganic triphosphate) (rxn10052), EC 2.7.4.3
   AMP + H+ + Triphosphate <-> ADP + PPi  (cytosol)

5. Adenosine 3',5'-bisphosphate 3'(2')-phosphohydrolase (rxn00137), EC 3.1.3.7
   H2O + Adenosine 3-5-bisphosphate -> Phosphate + AMP + H+  (cytosol)

6. S-Adenosyl-L-homocysteine aminohydrolase (rxn00142), EC 3.5.4.28
   NH3 + S-Inosyl-L-homocysteine -> H2O + S-Adenosyl-homocysteine + H+  (cytosol)

7. S-Adenosyl-L-methionine:uroporphyrin-III C-methyltransferase (rxn02776), EC 2.1.1.107
   2 S-Adenosyl-L-methionine + 2 H+ + Uroporphyrin III <-> 2 S-Adenosyl-homocysteine + Sirohydrochlorin  (cytosol)

8. S-adenosyl-L-methionine:arsenite As-methyltransferase (rxn04009), EC 2.1.1.137
   S-Adenosyl-L-methionine + Arsenite <-> S-Adenosyl-homocysteine + 2 H+ + Methylarsonate  (cytosol)

9. S-adenosyl-L-methionine:cobalt-factor-II C20-methyltransferase (rxn04046), EC 2.1.1.151
   S-Adenosyl-L-methionine + Cobalt-precorrin 2 <-> S-Adenosyl-homocysteine + H+ + Cobalt-precorrin 3  (cytosol)

10. uroporphyrinogen methyltransferase (rxn09557), EC 2.1.1.107
   2 S-Adenosyl-L-methionine + UroporphyrinogenIII <-> 2 S-Adenosyl-homocysteine + 4 H+ + Sirohydrochlorin  (cytosol)

11. sirohydrochlorin ferrochelatase (rxn12221)
   Fe2+ + Sirohydrochlorin <-> 2 H+ + Siroheme  (cytosol)

12. Biomass_Bacteria
   54.613 H2O + 59.98 ATP + 0.001787 NAD + 4.5e-05 NADH + 0.000335 NADPH + 0.000112 NADP + 0.000168 CoA + 0.01128 NH3 + 0.000223 FAD + 0.000223 Pyridoxal phosphate + 0.000223 S-Adenosyl-L-methionine + 0.000279 Acetyl-CoA + 0.2557 L-Glutamate + 0.000223 Heme + 0.003008 Mn2+ + 0.5953 Glycine + 0.003008 Zn2+ + 0.4991 L-Alanine + 0.2091 GTP + 0.3334 L-Lysine + 0.2342 L-Aspartate + 0.000223 GSH + 0.00376 Sulfate + 0.2874 L-Arginine + 0.1298 CTP + 0.2557 L-Glutamine + 0.2097 L-Serine + 0.000223 TPP + 0.003008 Cu2+ + 0.1493 L-Methionine + 0.1401 UTP + 0.004512 Ca2+ + 0.05523 L-Tryptophan + 0.18 L-Phenylalanine + 0.134 L-Tyrosine + 3.1e-05 Malonyl-CoA + 9.8e-05 Succinyl-CoA + 0.08899 L-Cysteine + 0.000223 Tetrahydrofolate + 0.004512 Cl- + 0.4378 L-Leucine + 0.02481 dATP + 0.03327 Putrescine + 0.0921 L-Histidine + 0.000223 5-10-Methylenetetrahydrofolate + 0.2148 L-Proline + 0.2342 L-Asparagine + 0.003008 Co2+ + 0.4119 L-Valine + 0.2465 L-Threonine + 0.000223 10-Formyltetrahydrofolate + 0.000223 Chorismate + 0.000223 Riboflavin + 0.02561 dGTP + 0.007519 Mg + 0.006744 Spermidine + 0.2823 L-Isoleucine + 0.000223 5-Methyltetrahydrofolate + 0.02561 dCTP + 0.02481 TTP + 0.000223 Siroheme + 5.5e-05 Bactoprenyl diphosphate + 0.006767 Fe2+ + 0.006767 fe3 + 0.001345 two linked disacharide tripeptide murein units (uncrosslinked, middle of chain) + 0.000605 two disacharide linked murein units, tripeptide crosslinked tetrapeptide (A2pm->D-ala) (middle of chain) + 0.005381 two linked disacharide tetrapeptide murein units (uncrosslinked, middle of chain) + 0.005448 two disacharide linked murein units, tetrapeptide corsslinked tetrapeptide (A2pm->D-ala) (middle of chain) + 0.000673 three disacharide linked murein units (tetrapeptide crosslinked tetrapeptide (A2pm->D-ala) & tetrapeptide corsslinked tetrapeptide (A2pm->D-ala)) (middle of chain) -> 59.81 ADP + 58.8062 Phosphate + 0.7498 PPi + 59.81 H+ + Biomass  (cytosol)

13. Acetamide amidohydrolase (rxn00231), EC 3.5.1.4
   H2O + Acetamide -> NH3 + Acetate  (cytosol)

14. Acetate:citrate-(pro-3S)-lyase(thiol-form) ligase (AMP-forming) (rxn06694), EC 6.2.1.22
   ATP + Acetate + H+ + Citrate (pro-3S)-lyase (thiol form) <-> PPi + AMP + Citrate (pro-3S)-lyase (acetyl form)  (cytosol)

15. acetyl-[acyl-carrier-protein]: malonateS-[acyl-carrier-protein]transferase (rxn14087), EC 2.3.1.187
   Malonate + Acetyl-ACP <-> Acetate + Malonyl-acyl-carrierprotein-  (cytosol)

16. Acetyl-CoA:glycine C-acetyltransferase (rxn00273), EC 2.3.1.29
   CoA + 2-Amino-acetoacetate -> Acetyl-CoA + Glycine  (cytosol)

17. Acetyl-CoA:maltose O-acetyltransferase (rxn01133), EC 2.3.1.79
   Acetyl-CoA + Maltose -> CoA + Acetyl-maltose  (cytosol)

18. Acetyl-CoA:chloramphenicol O3-acetyltransferase (rxn02199), EC 2.3.1.28
   Acetyl-CoA + Chloramphenicol -> CoA + Chloramphenicol 3-acetate  (cytosol)

19. Acetyl-CoA:carbon-dioxide ligase (ADP-forming) (rxn06673), EC 6.4.1.2
   Acetyl-CoA + Carboxybiotin-carboxyl-carrier protein -> Malonyl-CoA + Holo-[carboxylase]  (cytosol)

20. biotin-carboxyl-carrier-protein:carbon-dioxide ligase (ADP-forming) (rxn06672), EC 6.3.4.14
   ATP + H2CO3 + Holo-[carboxylase] <-> ADP + Phosphate + H+ + Carboxybiotin-carboxyl-carrier protein  (cytosol)

21. D-glucose O-acetyltransferase (rxn08607), EC 2.3.1.79
   Acetyl-CoA + D-Glucose -> CoA + 6-Acetyl-D-glucose  (cytosol)

22. Acetyl-CoA:histone acetyltransferase (rxn11984), EC 2.3.1.48
   Acetyl-CoA + Histone-L-lysine -> CoA + Acetylhistone  (cytosol)

23. Enoyl-CoA hydratase/aldolase (rxn12676)
   H2O + 4-Coumaroyl-CoA <-> Acetyl-CoA + p-Hydroxybenzaldehyde  (cytosol)

24. 4-hydroxybenzoyl-CoA formation (rxn13207)
   H2O + NAD + CoA + 4-Coumaroyl-CoA <-> NADH + Acetyl-CoA + H+ + 4-hydroxybenoyl-CoA  (cytosol)

25. acetyl-CoA:phosphinothricin N-acetyltransferase (rxn14279), EC 2.3.1.183
   Acetyl-CoA + Phosphinothricin <-> CoA + N-Acetylphinothricin  (cytosol)

26. 4-hydroxybenzoate formation (rxn13208)
   H2O + 4-hydroxybenoyl-CoA <-> CoA + H+ + 4-Hydroxybenzoate  (cytosol)

27. 4-hydroxy-benzyl-alcohol dehydrogenase (rxn12239)
   NAD + 4-Hydroxy-benzylalcohol <-> NADH + H+ + p-Hydroxybenzaldehyde  (cytosol)

28. Succinyl-CoA:glycine C-succinyl-transferase(decarboxylating) (rxn00600), EC 2.3.1.37
   Glycine + Succinyl-CoA <-> CoA + 2-Amino-3-oxoadipate  (cytosol)

29. Succinyl-CoA:glycine C-succinyl-transferase(decarboxylating) (rxn01627), EC 2.3.1.37
   H+ + 2-Amino-3-oxoadipate -> CO2 + 5-Aminolevulinate  (cytosol)

30. Glycodeoxycholate amidohydrolase (rxn03094), EC 3.5.1.24
   H2O + Glycodeoxycholate <-> Glycine + Deoxycholate  (cytosol)

31. Taurodeoxycholate amidohydrolase (rxn03095), EC 3.5.1.24
   H2O + Taurodeoxycholate <-> Taurine + Deoxycholate  (cytosol)

32. D-Glucose-6-phosphate ketol-isomerase (rxn00558), EC 5.3.1.9
   D-glucose-6-phosphate <-> D-fructose-6-phosphate  (cytosol)

33. Pyrophosphate:D-fructose-6-phosphate 1-phosphotransferase (rxn00551), EC 2.7.1.90
   PPi + D-fructose-6-phosphate -> Phosphate + H+ + D-fructose-1,6-bisphosphate  (cytosol)

34. CTP:D-fructose-6-phosphate 1-phosphotransferase (rxn00554), EC 2.7.1.11
   CTP + D-fructose-6-phosphate -> CDP + D-fructose-1,6-bisphosphate  (cytosol)

35. UTP:D-fructose-6-phosphate 1-phosphotransferase (rxn00556), EC 2.7.1.11
   UTP + D-fructose-6-phosphate -> UDP + D-fructose-1,6-bisphosphate  (cytosol)

36. ITP:D-fructose-6-phosphate 1-phosphotransferase (rxn00557), EC 2.7.1.11
   ITP + D-fructose-6-phosphate -> IDP + D-fructose-1,6-bisphosphate  (cytosol)

37. adentylate kinase (ITP) (rxn08067), EC 2.7.4.3
   AMP + ITP <-> ADP + IDP  (cytosol)

38. trans-1,2-dihydrobenzene-1,2-diol:NADP+ oxidoreductase (rxn00585), EC 1.3.1.20
   NADP + trans-1,2-Dihydrobenzene-1,2-diol -> NADPH + H+ + Catechol  (cytosol)

39. Glycerone phosphate phosphohydrolase (alkaline optimum) (rxn00743), EC 3.1.3.1
   H2O + Glycerone-phosphate -> Phosphate + H+ + Glycerone  (cytosol)

40. 5-Methyltetrahyfrofolate:(acceptor) oxidoreductase (rxn00909), EC 1.5.1.20, 1.7.99.5
   5-10-Methylenetetrahydrofolate + FADH2 <-> FAD + 5-Methyltetrahydrofolate  (cytosol)

41. Phenol sulfate sulfohydrolase (rxn00925), EC 3.1.6.1
   H2O + Arylsulfate -> Sulfate + H+ + Phenol  (cytosol)

42. Cystathionine L-homocysteine-lyase (deaminating) (rxn00950), EC 4.4.1.8
   H2O + Cystathionine <-> NH3 + Pyruvate + Homocysteine  (cytosol)

43. 2-Acetolactate pyruvate-lyase (carboxylating) (rxn02185), EC 2.2.1.6
   TPP + ALCTT <-> Pyruvate + 2-Hydroxyethyl-ThPP  (cytosol)

44. rxn05938, EC 1.2.7.1
   CoA + Pyruvate + Oxidizedferredoxin -> CO2 + Acetyl-CoA + H+ + Reducedferredoxin  (cytosol)

45. L-Glutamate:ferredoxin oxidoreductase (transaminating) (rxn05760), EC 1.4.7.1
   2 L-Glutamate + Oxidizedferredoxin <-> 2-Oxoglutarate + L-Glutamine + 2 H+ + Reducedferredoxin  (cytosol)

46. 4-Hydroxy-L-glutamate:2-oxoglutarate aminotransferase (rxn02339), EC 2.6.1.23, 2.6.1.1
   2-Oxoglutarate + 4-Hydroxy-L-glutamate <-> L-Glutamate + 4-Hydroxy-2-oxoglutarate  (cytosol)

47. 10-Formyltetrahydrofolate:L-glutamate ligase (ADP-forming) (rxn01210), EC 6.3.2.12, 6.3.2.17
   ATP + L-Glutamate + 10-Formyltetrahydrofolate -> ADP + Phosphate + H+ + 10-Formyl-THF-L-glutamate  (cytosol)

48. 10-Formyltetrahydrofolyl L-glutamate:L-glutamate gamma-ligase (rxn06882), EC 6.3.2.17
   ATP + L-Glutamate + 10-Formyl-THF-L-glutamate -> ADP + Phosphate + H+ + 10-Formyl-THF-polyglutamate  (cytosol)

49. glutamate synthase (F420) (rxn10535)
   2-Oxoglutarate + L-Glutamine + coenzyme ferredoxin 420-2 (reduced) <-> 2 L-Glutamate + coenzyme ferredoxin 420-2 (oxidized)  (cytosol)

50. isopentenyl diphosphate isomerase (type3) (rxn10565)
   NADPH + H+ + Isopentenyldiphosphate + coenzyme ferredoxin 420-2 (oxidized) <-> NADP + DMAPP + coenzyme ferredoxin 420-2 (reduced)  (cytosol)

51. Oxalosuccinate:NADP+ oxidoreductase (decarboxylating) (rxn05794), EC 1.1.1.42
   NADPH + CO2 + 2-Oxoglutarate -> NADP + 2 H+ + Oxalosuccinate  (cytosol)

52. 2-oxoglutarate synthase (rev) (rxn05939), EC 1.2.7.3
   CO2 + H+ + Succinyl-CoA + Reducedferredoxin <-> CoA + 2-Oxoglutarate + Oxidizedferredoxin  (cytosol)

53. rxn11732, EC 1.1.1.95
   NADH + 2-Oxoglutarate + H+ -> NAD + 2-Hydroxyglutarate  (cytosol)

54. Reduced ferredoxin:H+ oxidoreductase (rxn05759), EC 1.12.7.2
   2 Oxidizedferredoxin + H2 -> 2 H+ + 2 Reducedferredoxin  (cytosol)

55. 2-oxobutanoate:ferredoxin 2-oxidoreductase (CoA-propionylating) (rxn05940), EC 1.2.7.1, 1.2.7.2
   CoA + 2-Oxobutyrate + Oxidizedferredoxin <-> CO2 + H+ + Propionyl-CoA + Reducedferredoxin  (cytosol)

56. 3-(indol-3-yl)pyruvate:ferredoxin oxidoreductase (rxn07193), EC 1.2.7.8
   CO2 + H+ + S-2-(Indol-3-yl)acetyl-CoA + Reducedferredoxin -> CoA + Indolepyruvate + Oxidizedferredoxin  (cytosol)

57. PDH2 (rxn10951), EC 1.2.7.1
   CoA + Pyruvate + FMN + H+ -> CO2 + Acetyl-CoA + FMNH2  (cytosol)

58. TMDSf (rxn11007), EC 2.1.1.45
   5-10-Methylenetetrahydrofolate + dUMP + FMNH2 <-> FMN + Tetrahydrofolate + dTMP  (cytosol)

59. Hypothetical enzyme (rxn13147)
   H2O + Pyruvate + Glyceraldehyde3-phosphate -> Phosphate + CO2 + 1-Deoxy-D-xylulose  (cytosol)

60. thiazole synthesis from xylulose (rxn10816)
   L-Tyrosine + L-Cysteine + 1-Deoxy-D-xylulose -> H2O + CO2 + NH3 + Pyruvate + 2 H+ + 4-Methyl-5--2-hydroxyethyl-thiazole + 4-Hydroxy-benzylalcohol  (cytosol)

61. rxn90005, EC 2.7.1.40
   Pyruvate + TTP <-> Phosphoenolpyruvate + dTDP  (cytosol)

62. (S)-2-Aceto-2-hydroxybutanoate pyruvate-lyase (carboxylating) (rxn03194), EC 2.2.1.6
   2-Oxobutyrate + 2-Hydroxyethyl-ThPP -> TPP + 2-Aceto-2-hydroxybutanoate  (cytosol)

63. D-xylulose-5-phosphate:thiamin diphosphate (rxn04676), EC 2.2.1.1, 2.2.1.3
   TPP + D-Xylulose5-phosphate <-> Glyceraldehyde3-phosphate + 2-(1,2-Dihydroxyethyl)-TPP  (cytosol)

64. D-Sedoheptulose-7-phosphate:thiamin diphosphate (rxn04678), EC 2.2.1.1
   TPP + Sedoheptulose7-phosphate <-> ribose-5-phosphate + 2-(1,2-Dihydroxyethyl)-TPP  (cytosol)

65. S-(5-deoxy-D-ribos-5-yl)-L-homocysteine homocysteine-lyase (rxn00955), EC 4.4.1.21
   H2O + S-Ribosylhomocysteine -> D-Ribose + Homocysteine  (cytosol)

66. citrate hydro-lyase (rxn00973), EC 4.2.1.3
   Citrate <-> Isocitrate  (cytosol)

67. 2,3-Dihydroxybenzoate:L-serine ligase (rxn01097), EC 6.3.2.14
   ATP + L-Serine + 2,3-Dihydroxybenzoate -> ADP + Phosphate + H+ + 2,3-Dihydroxy-N-benzoyl-L-serine  (cytosol)

68. 2,3-Dihydroxybenzoate:L-serine ligase (rxn01098), EC 6.3.2.14
   ATP + L-Serine + 2,3-Dihydroxybenzoate -> PPi + AMP + 2,3-Dihydroxy-N-benzoyl-L-serine  (cytosol)

69. Lactose 6-phosphate galactohydrolase (rxn01228), EC 3.2.1.23
   H2O + Lactose-6-phosphate -> Phosphate + H+ + LACT  (cytosol)

70. Lactose galactohydrolase (rxn00816), EC 3.2.1.108, 3.2.1.23
   H2O + LACT -> D-Glucose + Galactose  (cytosol)

71. Amylomaltase (maltohexaose) (rxn08129), EC 2.4.1.25
   Maltose + Maltohexaose <-> D-Glucose + Maltoheptaose  (cytosol)

72. beta-glucosidase (methyl-alpha-D-glucoside) (rxn09978), EC 3.2.1.21
   H2O + alpha-Methyl-D-glucoside <-> D-Glucose + Methanol  (cytosol)

73. beta-glucosidase (rxn09979), EC 3.2.1.21
   H2O + beta-Methylglucoside <-> D-Glucose + Methanol  (cytosol)

74. Protein-L-glutamate-O4-methyl-ester acylhydrolase (rxn06196), EC 3.1.1.61
   H2O + Protein glutamate methyl ester <-> H+ + Methanol + Protein glutamate  (cytosol)

75. S-Adenosyl-L-methionine:protein-L-glutamate O-methyltransferase (rxn06195), EC 2.1.1.80
   S-Adenosyl-L-methionine + Protein glutamate -> S-Adenosyl-homocysteine + Protein glutamate methyl ester  (cytosol)

76. butanoate:NAD+ delta2-oxidoreductase (rxn01237), EC 1.3.1.31
   NADH + H+ + 2-Butenoate -> NAD + Butyrate  (cytosol)

77. Dihydrolipoamide:NAD+ oxidoreductase (rxn01241), EC 1.8.1.4
   NAD + Dihydrolipoamide <-> NADH + H+ + Lipoamide  (cytosol)

78. CTP:Sedoheptulose 7-phosphate 1-phosphotransferase (rxn01346), EC 2.7.1.11
   CTP + Sedoheptulose7-phosphate -> CDP + Sedoheptulose 1,7-bisphosphate  (cytosol)

79. UTP:Sedoheptulose 7-phosphate 1-phosphotransferase (rxn01347), EC 2.7.1.11
   UTP + Sedoheptulose7-phosphate -> UDP + Sedoheptulose 1,7-bisphosphate  (cytosol)

80. ITP:Sedoheptulose 7-phosphate 1-phosphotransferase (rxn01348), EC 2.7.1.11
   ITP + Sedoheptulose7-phosphate -> IDP + Sedoheptulose 1,7-bisphosphate  (cytosol)

81. N-Sulfo-D-glucosamine sulfohydrolase (rxn01441), EC 3.10.1.1
   H2O + N-Sulfo-D-glucosamine -> Sulfate + GLUM  (cytosol)

82. Pyrimidine-5'-nucleotide phosphoribo(deoxyribo)hydrolase (rxn01562), EC 3.2.2.10
   H2O + Pyrimidine 5'-nucleotide -> 3 H+ + ribose-5-phosphate + Pyrimidine  (cytosol)

83. NG,NG-Dimethyl-L-arginine dimethylamidohydrolase (rxn01819), EC 3.5.3.18
   H2O + NG,NG-Dimethyl-L-arginine -> Citrulline + (CH3)2NH  (cytosol)

84. CTP:N-acylneuraminate cytidylyltransferase (rxn01892), EC 2.7.7.43
   CTP + N-Acylneuraminate -> PPi + CMP-N-acylneuraminate  (cytosol)

85. (R)-10-Hydroxystearate 10-hydro-lyase (rxn02023), EC 4.2.1.53
   H2O + Oleate -> (R)-10-Hydroxystearate  (cytosol)

86. D-O-Phosphoserine phosphohydrolase (rxn02046), EC 3.1.3.3
   H2O + D-O-Phosphoserine -> Phosphate + H+ + D-Serine  (cytosol)

87. 2-Propyn-1-al:NAD+ oxidoreductase (rxn02106), EC 1.2.1.3
   H2O + NAD + 2-Propyn-1-al -> NADH + 2 H+ + Propynoate  (cytosol)

88. dTDPglucose 4-epimerase (rxn02138), EC 5.1.3.2
   dTDPglucose <-> dTDP-galactose  (cytosol)

89. 2-Acetolactate methylmutase (rxn02187), EC 5.4.99.3, 1.1.1.86
   2-Oxo-3-hydroxyisovalerate -> ALCTT  (cytosol)

90. 3'-Ribonucleotide phosphohydrolase (rxn02195), EC 3.1.3.6
   H2O + 3'-Ribonucleotide -> Phosphate + H+ + Ribonucleoside  (cytosol)

91. (2R,3S)-2,3-dimethylmalate hydro-lyase (dimethylmaleate-forming) (rxn02203), EC 4.2.1.85
   (2R,3S)-2,3-Dimethylmalate <-> H2O + Dimethylmaleic acid  (cytosol)

92. Nucleoside-2',3'-cyclic-phosphate 3'-nucleotidohydrolase (rxn02454), EC 3.1.4.16
   H2O + 2',3'-Cyclic nucleotide -> Nucleoside 3'-phosphate  (cytosol)

93. Galactosylglycerol galactohydrolase (rxn02581), EC 3.2.1.23
   H2O + Galactosylglycerol -> Glycerol + Galactose  (cytosol)

94. (S,S)-Butane-2,3-diol:NAD+ oxidoreductase (rxn02632), EC 1.1.1.76
   NAD + (S,S)-2,3-Butanediol <-> NADH + H+ + (S)-Acetoin  (cytosol)

95. N-Acetylmuramoyl-Ala amidohydrolase (rxn02875), EC 3.5.1.28
   H2O + N-Acetylmuramoyl-Ala <-> L-Alanine + N-Acetyl-D-muramoate  (cytosol)

96. N-Acetylmuramoyl-Ala amidohydrolase (rxn14346), EC 3.5.1.28
   H2O + N-Acetylmuramoyl-Ala <-> L-Alanine + N-Acetylmuramate  (cytosol)

97. 4-Chlorophenylacetonitrile aminohydrolase (rxn02891), EC 3.5.5.5
   2 H2O + 4-Chlorobenzyl cyanide <-> NH3 + 4-Chlorophenylacetate  (cytosol)

98. O-Succinylbenzoyl-CoA 1,4-dihydroxy-2-naphthoate-lyase (rxn02898), EC 4.1.3.36
   Succinylbenzoyl-CoA -> CoA + 1-4-Dihydroxy-2-naphthoate  (cytosol)

99. Trihexosylceramide N-acetylhexosaminohydrolase (rxn02922), EC 3.2.1.52
   H2O + Globoside -> N-Acetyl-D-chondrosamine + Trihexosylceramide  (cytosol)

100. 3-Phospho-D-erythronate hydro-lyase (rxn02936), EC 4.2.1.11
   3-Phospho-D-erythronate <-> H2O + Phosphoenol-4-deoxy-3-tetrulosonate  (cytosol)

101. ATP:L-methione S-adenosyltransferase (rxn03264), EC 2.5.1.6
   H2O + ATP + Selenomethionine <-> Phosphate + PPi + Se-Adenosylselenomethionine  (cytosol)

102. rxn03282, EC 1.1.1.1
   NAD + 5beta-Cholestane-3alpha,7alpha,26-triol <-> NADH + H+ + 3alpha,7alpha-Dihydroxy-5beta-cholestan-26-al  (cytosol)

103. 3alpha,7alpha-Dihydroxy-5beta-cholestan-26-al:NAD+ oxidoreductase (rxn03106), EC 1.2.1.3
   H2O + NAD + 3alpha,7alpha-Dihydroxy-5beta-cholestan-26-al -> NADH + 2 H+ + 3alpha,7alpha-Dihydroxy-5beta-cholestanate  (cytosol)

104. Selenocystathionine Lysteine-lyase (deaminating) (rxn03374), EC 4.4.1.1
   H2O + Selenocystathionine <-> NH3 + 2-Oxobutyrate + Selenocysteine  (cytosol)

105. Se-Adenosylselenohomocysteine hydrolase (rxn03378), EC 3.3.1.1
   H2O + Se-Adenosylselenohomocysteine <-> Adenosine + Selenohomocysteine  (cytosol)

106. Bilirubin beta-diglucuronide glucuronosohydrolase (rxn03387), EC 3.2.1.31
   2 H2O + 4 H+ + Bilirubin-bisglucuronoside -> 2 Glucuronate + D-Urobilinogen  (cytosol)

107. Bilirubin beta-diglucuronide glucuronosohydrolase (rxn11641), EC 1.-.-.-, 3.2.1.31
   2 H2O + 6 H+ + Bilirubin-bisglucuronoside + Donor <-> 2 Glucuronate + D-Urobilinogen + Oxidized donor  (cytosol)

108. Undecaprenyl-diphospho-N-acetylmuramoyl-(N-acetylglucosamine)- (rxn03409), EC 6.3.1.2
   ATP + NH3 + Undecaprenyl-diphospho-N-acetylmuramoyl--N-acetylglucosamine-L-ala-D-glu-meso-2-6-diaminopimeloyl-D-ala-D-ala -> ADP + Phosphate + H+ + Undecaprenyl-diphospho-N-acetylmuramoyl-(N-acetylglucosamine)-L-alanyl-D-glutaminyl-meso-2,6-diaminopimeloyl-D-alanyl-D-alanine  (cytosol)

109. Gal-beta1->3GalNAc-beta1->4Gal-beta1->4Glc-beta1->1'Cer (rxn03462), EC 3.2.1.23
   H2O + GA1 -> Galactose + GA2  (cytosol)

110. beta-D-Galactosyl-1,4-beta-D-glucosylceramide (rxn02495), EC 3.2.1.52
   H2O + GA2 -> N-Acetyl-D-chondrosamine + LacCer  (cytosol)

111. Acylneuraminyl hydrolase (rxn03465), EC 3.2.1.18
   H2O + GQ1 -> Neu5Ac + GT1b  (cytosol)

112. rxn03467, EC 3.2.1.18
   H2O + GT1b -> Neu5Ac + GD1b  (cytosol)

113. Mercaptoethanol:cyanide sulfurtransferase (rxn03524), EC 2.8.1.2
   HCN + Thioglycol <-> H+ + Ethanol + Thiocyanate  (cytosol)

114. rxn03548, EC 1.1.1.1
   trans-3-Chloro-2-propene-1-ol -> 2 H+ + 3-Chloroallyl aldehyde  (cytosol)

115. ADPglucose:sn-glycerol-3-phosphate 2-beta-D-glucosyltransferase (rxn03553), EC 1.2.1.3
   H2O + 3-Chloroallyl aldehyde -> 3 H+ + cis-3-Chloroacrylic acid  (cytosol)

116. rxn03549, EC 1.1.1.1
   cis-3-Chloro-2-propene-1-ol -> 2 H+ + 3-Chloroallyl aldehyde  (cytosol)

117. trans-hexaprenyltranstransferase (rxn03891), EC 2.5.1.30
   Isopentenyldiphosphate + all-trans-Hexaprenyl diphosphate -> PPi + all-trans-Heptaprenyl diphosphate  (cytosol)

118. CoA:NADP+ oxidoreductase (rxn04960), EC 1.8.1.14
   NADPH + H+ + CoA-disulfide -> NADP + 2 CoA  (cytosol)

119. di-trans,poly-cis-decaprenyl-diphosphate:isopentenyl-diphosphate (rxn05030), EC 2.5.1.31
   Isopentenyldiphosphate + all trans Decaprenyl diphosphate -> PPi + Bactoprenyl diphosphate  (cytosol)

120. murein polymerizing transglycosylase 2 (three linked units) (rxn08958)
   Undecaprenyl-diphospho-N-acetylmuramoyl--N-acetylglucosamine-L-ala-D-glu-meso-2-6-diaminopimeloyl-D-ala-D-ala + two linked disacharide pentapeptide murein units (uncrosslinked, middle of chain) <-> Bactoprenyl diphosphate + three linked disacharide pentapeptide murein units (uncrosslinked, middle of chain)  (cytosol)

121. murein crosslinking transpeptidase 1A:(A2pm->D-ala) (periplasm) (rxn08889)
   three linked disacharide pentapeptide murein units (uncrosslinked, middle of chain) <-> 2 D-Alanine + three disacharide linked murein units (pentapeptide crosslinked tetrapeptide (A2pm->D-ala) tetrapeptide corsslinked tetrapeptide (A2pm->D-ala)) (middle of chain)  (cytosol)

122. murein D,D-carboxypeptidase (murein5px4p) (periplasm) (rxn08890), EC 3.4.16.4
   H2O + two disacharide linked murein units, pentapeptide crosslinked tetrapeptide (A2pm->D-ala) (middle of chain) <-> D-Alanine + two disacharide linked murein units, tetrapeptide corsslinked tetrapeptide (A2pm->D-ala) (middle of chain)  (cytosol)

123. murein D,D-carboxypeptidase (murein5px4px4p) (periplasm) (rxn08891), EC 3.4.16.4
   H2O + three disacharide linked murein units (pentapeptide crosslinked tetrapeptide (A2pm->D-ala) tetrapeptide corsslinked tetrapeptide (A2pm->D-ala)) (middle of chain) <-> D-Alanine + three disacharide linked murein units (tetrapeptide crosslinked tetrapeptide (A2pm->D-ala) & tetrapeptide corsslinked tetrapeptide (A2pm->D-ala)) (middle of chain)  (cytosol)

124. murein D,D-carboxypeptidase (murein5p5p) (periplasm) (rxn08892), EC 3.4.16.4
   H2O + two linked disacharide pentapeptide murein units (uncrosslinked, middle of chain) <-> D-Alanine + two linked disacharide pentapeptide and tetrapeptide murein units (uncrosslinked, middle of chain)  (cytosol)

125. murein D,D-carboxypeptidase (murein5p4p) (periplasm) (rxn08893), EC 3.4.16.4
   H2O + two linked disacharide pentapeptide and tetrapeptide murein units (uncrosslinked, middle of chain) <-> D-Alanine + two linked disacharide tetrapeptide murein units (uncrosslinked, middle of chain)  (cytosol)

126. murein D,D-carboxypeptidase (murein5p3p) (periplasm) (rxn08894), EC 3.4.16.4
   H2O + two linked disacharide pentapeptide and tripeptide murein units (uncrosslinked, middle of chain) <-> D-Alanine + two linked disacharide tetrapeptide and tripeptide murein units (uncrosslinked, middle of chain)  (cytosol)

127. D-alanine-poly(phosphoribitol) ligase (rxn10191), EC 6.1.1.13
   45 ATP + 45 D-Alanine + Prenol-45n teichoic acid -> 45 PPi + 45 AMP + Prenol-45n teichoic acid-alanine substituted  (cytosol)

128. Teichoic acid (D-alanine substituted) export (rxn10196), EC 3.6.3.40
   Prenol-45n teichoic acid-alanine substituted + Peptidoglycan polymer (n-1 subunits) -> Undecaprenylphosphate + glycerol teichoic acid (n=45), linked, D-ala substituted  (cytosol)

129. UDPMurAc(oyl-L-Ala-D-gamma-Glu-L-Lys-D-Ala-D-Ala):undecaprenyl- (rxn03902), EC 2.7.8.13
   Undecaprenylphosphate + UDP-N-acetylmuramoyl-L-alanyl-D-glutamyl-L-lysyl-D-alanyl-D-alanine <-> UMP + N-acetylmuramoyl-L-alanyl-D-glutamyl-L-lysyl-D-alanyl-D-alanine-diphosphoundecaprenol  (cytosol)

130. UDP-N-acetylglucosamine-N-acetylmuramyl-(pentapeptide)pyrophosphoryl-undecaprenol N-acetylglucosamine transferase (rxn03405), EC 2.4.1.227
   UDP-N-acetylglucosamine + N-acetylmuramoyl-L-alanyl-D-glutamyl-L-lysyl-D-alanyl-D-alanine-diphosphoundecaprenol <-> UDP + Undecaprenyl-diphospho-N-acetylmuramoyl-(N-acetylglucosamine)-L-alanyl-D-glutamyl-L-lysyl-D-alanyl-D-alanine  (cytosol)

131. Undecaprenyl-diphospho-N-acetylmuramoyl-(N-acetylglucosamine)- (rxn03406), EC 6.3.1.2
   ATP + NH3 + Undecaprenyl-diphospho-N-acetylmuramoyl-(N-acetylglucosamine)-L-alanyl-D-glutamyl-L-lysyl-D-alanyl-D-alanine -> ADP + Phosphate + H+ + Undecaprenyl-diphospho-N-acetylmuramoyl-(N-acetylglucosamine)-L-alanyl-D-glutaminyl-L-lysyl-D-alanyl-D-alanine  (cytosol)

132. murein D,D-endopeptidase (murein3px4p) (periplasm) (rxn08896)
   H2O + two disacharide linked murein units, tripeptide crosslinked tetrapeptide (A2pm->D-ala) (middle of chain) <-> two linked disacharide tetrapeptide and tripeptide murein units (uncrosslinked, middle of chain)  (cytosol)

133. murein D,D-endopeptidase (murein5px4p) (periplasm) (rxn08897)
   H2O + two disacharide linked murein units, pentapeptide crosslinked tetrapeptide (A2pm->D-ala) (middle of chain) <-> two linked disacharide pentapeptide and tetrapeptide murein units (uncrosslinked, middle of chain)  (cytosol)

134. 5'-ribonucleotide phosphohydrolase (rxn05050), EC 3.1.3.5
   H2O + 5'-Ribonucleotide -> Phosphate + H+ + Ribonucleoside  (cytosol)

135. FACOAL140(ISO) (rxn05247), EC 6.2.1.3
   ATP + CoA + H+ + fa1 -> PPi + AMP + fa1coa  (cytosol)

136. G3POA_BS (rxn05269), EC 2.3.1.15
   Glycerol-3-phosphate + 0.1 Palmitoyl-CoA + 0.03 strcoa + 0.03 Myristoyl-CoA + 0.07 fa11coa + 0.17 fa12coa + 0.01 fa1coa + 0.2 fa3coa + 0.34 fa4coa + 0.05 fa6coa <-> CoA + 0.01 1ag3p_BS  (cytosol)

137. glycerol-3-phosphate O-acyltransferase (rxn10410), EC 2.3.1.15
   Glycerol-3-phosphate + 0.1 Palmitoyl-CoA + 0.03 strcoa + 0.03 Myristoyl-CoA + 0.07 Iso-C17:0 CoA + 0.17 Anteiso-C17:0 CoA + 0.01 Iso-C14:0 CoA + 0.2 Iso-C15:0 CoA + 0.34 Anteiso-C15:0 CoA + 0.05 Iso-C16:0 CoA <-> CoA + 0.01 1ag3p_BS  (cytosol)

138. isotetradecanoyl-glycerol-3-phosphate O-acyltransferase (rxn10207), EC 2.3.1.15
   Glycerol-3-phosphate + fa1coa -> CoA + 1-isotetradecanoyl-sn-glycerol 3-phosphate  (cytosol)

139. isotetradecanoyl-1-acylglycerol-3-phosphate O-acyltransferase (rxn10216), EC 2.3.1.51
   fa1coa + 1-isotetradecanoyl-sn-glycerol 3-phosphate -> CoA + 1,2-diisotetradecanoyl-sn-glycerol 3-phosphate  (cytosol)

140. isotetradecanoyl-phosphatidate cytidylyltransferase (rxn10222), EC 2.7.7.41
   CTP + 1,2-diisotetradecanoyl-sn-glycerol 3-phosphate <-> PPi + CDP-1,2-diisotetradecanoylglycerol  (cytosol)

141. isotetradecanoyl-CDPdiacylglycerol:sn-glycerol-3-phosphate 3-phosphatidyltransferase (rxn10261), EC 2.7.8.5
   Glycerol-3-phosphate + CDP-1,2-diisotetradecanoylglycerol -> CMP + Diisotetradecanoylphosphatidylglycerophosphate  (cytosol)

142. isotetradecanoyl-Phosphatidylglycerophosphate phosphohydrolase (rxn10267), EC 3.1.3.27
   H2O + Diisotetradecanoylphosphatidylglycerophosphate -> Phosphate + H+ + Diisotetradecanoylphosphatidylglycerol  (cytosol)

143. isotetradecanoyl-phosphatidic acid phosphatase (rxn10240), EC 3.1.3.4
   H2O + 1,2-diisotetradecanoyl-sn-glycerol 3-phosphate -> Phosphate + H+ + 1,2-Diisotetradecanoyl-sn-glycerol  (cytosol)

144. isotetradecanoyl-Diacylglycerol kinase (rxn10255), EC 2.7.1.107
   ATP + 1,2-Diisotetradecanoyl-sn-glycerol -> ADP + 1,2-diisotetradecanoyl-sn-glycerol 3-phosphate  (cytosol)

145. FACOAL150(anteiso) (rxn05248), EC 6.2.1.3
   ATP + CoA + H+ + fa4 -> PPi + AMP + fa4coa  (cytosol)

146. anteisopentadecanoyl-glycerol-3-phosphate O-acyltransferase (rxn10209), EC 2.3.1.15
   Glycerol-3-phosphate + fa4coa -> CoA + 1-anteisopentadecanoyl-sn-glycerol 3-phosphate  (cytosol)

147. anteisopentadecanoyl-1-acylglycerol-3-phosphate O-acyltransferase (rxn10218), EC 2.3.1.51
   fa4coa + 1-anteisopentadecanoyl-sn-glycerol 3-phosphate -> CoA + 1,2-dianteisopentadecanoyl-sn-glycerol 3-phosphate  (cytosol)

148. anteisopentadecanoyl-phosphatidate cytidylyltransferase (rxn10224), EC 2.7.7.41
   CTP + 1,2-dianteisopentadecanoyl-sn-glycerol 3-phosphate <-> PPi + CDP-1,2-dianteisopentadecanoylglycerol  (cytosol)

149. anteisopentadecanoyl-CDPdiacylglycerol:sn-glycerol-3-phosphate 3-phosphatidyltransferase (rxn10263), EC 2.7.8.5
   Glycerol-3-phosphate + CDP-1,2-dianteisopentadecanoylglycerol -> CMP + Dianteisopentadecanoylphosphatidylglycerophosphate  (cytosol)

150. anteisopentadecanoyl-Phosphatidylglycerophosphate phosphohydrolase (rxn10269), EC 3.1.3.27
   H2O + Dianteisopentadecanoylphosphatidylglycerophosphate -> Phosphate + H+ + Dianteisopentadecanoylphosphatidylglycerol  (cytosol)

151. anteisopentadecanoyl-phosphatidic acid phosphatase (rxn10242), EC 3.1.3.4
   H2O + 1,2-dianteisopentadecanoyl-sn-glycerol 3-phosphate -> Phosphate + H+ + 1,2-Dianteisopentadecanoyl-sn-glycerol  (cytosol)

152. anteisopentadecanoyl-Diacylglycerol kinase (rxn10257), EC 2.7.1.107
   ATP + 1,2-Dianteisopentadecanoyl-sn-glycerol -> ADP + 1,2-dianteisopentadecanoyl-sn-glycerol 3-phosphate  (cytosol)

153. FACOAL150(ISO) (rxn05249), EC 6.2.1.3
   ATP + CoA + H+ + fa3 -> PPi + AMP + fa3coa  (cytosol)

154. isopentadecanoyl-glycerol-3-phosphate O-acyltransferase (rxn10208), EC 2.3.1.15
   Glycerol-3-phosphate + fa3coa -> CoA + 1-isopentadecanoyl-sn-glycerol 3-phosphate  (cytosol)

155. isopentadecanoyl-1-acylglycerol-3-phosphate O-acyltransferase (rxn10217), EC 2.3.1.51
   fa3coa + 1-isopentadecanoyl-sn-glycerol 3-phosphate -> CoA + 1,2-diisopentadecanoyl-sn-glycerol 3-phosphate  (cytosol)

156. isopentadecanoyl-phosphatidate cytidylyltransferase (rxn10223), EC 2.7.7.41
   CTP + 1,2-diisopentadecanoyl-sn-glycerol 3-phosphate <-> PPi + CDP-1,2-diisopentadecanoylglycerol  (cytosol)

157. isopentadecanoyl-CDPdiacylglycerol:sn-glycerol-3-phosphate 3-phosphatidyltransferase (rxn10262), EC 2.7.8.5
   Glycerol-3-phosphate + CDP-1,2-diisopentadecanoylglycerol -> CMP + Diisopentadecanoylphosphatidylglycerophosphate  (cytosol)

158. isopentadecanoyl-Phosphatidylglycerophosphate phosphohydrolase (rxn10268), EC 3.1.3.27
   H2O + Diisopentadecanoylphosphatidylglycerophosphate -> Phosphate + H+ + Diisopentadecanoylphosphatidylglycerol  (cytosol)

159. isopentadecanoyl-phosphatidic acid phosphatase (rxn10241), EC 3.1.3.4
   H2O + 1,2-diisopentadecanoyl-sn-glycerol 3-phosphate -> Phosphate + H+ + 1,2-Diisopentadecanoyl-sn-glycerol  (cytosol)

160. isopentadecanoyl-Diacylglycerol kinase (rxn10256), EC 2.7.1.107
   ATP + 1,2-Diisopentadecanoyl-sn-glycerol -> ADP + 1,2-diisopentadecanoyl-sn-glycerol 3-phosphate  (cytosol)

161. FACOAL160(ISO) (rxn05250), EC 6.2.1.3
   ATP + CoA + H+ + fa6 -> PPi + AMP + fa6coa  (cytosol)

162. isohexadecanoyl-glycerol-3-phosphate O-acyltransferase (rxn10210), EC 2.3.1.15
   Glycerol-3-phosphate + fa6coa -> CoA + 1-isohexadecanoyl-sn-glycerol 3-phosphate  (cytosol)

163. isohexadecanoyl-1-acylglycerol-3-phosphate O-acyltransferase (rxn10219), EC 2.3.1.51
   fa6coa + 1-isohexadecanoyl-sn-glycerol 3-phosphate -> CoA + 1,2-diisohexadecanoyl-sn-glycerol 3-phosphate  (cytosol)

164. isohexadecanoyl-phosphatidate cytidylyltransferase (rxn10225), EC 2.7.7.41
   CTP + 1,2-diisohexadecanoyl-sn-glycerol 3-phosphate <-> PPi + CDP-1,2-diisohexadecanoylglycerol  (cytosol)

165. isohexadecanoyl-CDPdiacylglycerol:sn-glycerol-3-phosphate 3-phosphatidyltransferase (rxn10264), EC 2.7.8.5
   Glycerol-3-phosphate + CDP-1,2-diisohexadecanoylglycerol -> CMP + Diisohexadecanoylphosphatidylglycerophosphate  (cytosol)

166. isohexadecanoyl-Phosphatidylglycerophosphate phosphohydrolase (rxn10270), EC 3.1.3.27
   H2O + Diisohexadecanoylphosphatidylglycerophosphate -> Phosphate + H+ + Diisohexadecanoylphosphatidylglycerol  (cytosol)

167. isohexadecanoyl-phosphatidic acid phosphatase (rxn10243), EC 3.1.3.4
   H2O + 1,2-diisohexadecanoyl-sn-glycerol 3-phosphate -> Phosphate + H+ + 1,2-Diisohexadecanoyl-sn-glycerol  (cytosol)

168. isohexadecanoyl-Diacylglycerol kinase (rxn10258), EC 2.7.1.107
   ATP + 1,2-Diisohexadecanoyl-sn-glycerol -> ADP + 1,2-diisohexadecanoyl-sn-glycerol 3-phosphate  (cytosol)

169. FACOAL170(anteiso) (rxn05251), EC 6.2.1.3
   ATP + CoA + H+ + fa12 -> PPi + AMP + fa12coa  (cytosol)

170. anteisoheptadecanoyl-glycerol-3-phosphate O-acyltransferase (rxn10206), EC 2.3.1.15
   Glycerol-3-phosphate + fa12coa -> CoA + 1-anteisoheptadecanoyl-sn-glycerol 3-phosphate  (cytosol)

171. anteisoheptadecanoyl-1-acylglycerol-3-phosphate O-acyltransferase (rxn10215), EC 2.3.1.51
   fa12coa + 1-anteisoheptadecanoyl-sn-glycerol 3-phosphate -> CoA + 1,2-dianteisoheptadecanoyl-sn-glycerol 3-phosphate  (cytosol)

172. anteisoheptadecanoyl-phosphatidate cytidylyltransferase (rxn10221), EC 2.7.7.41
   CTP + 1,2-dianteisoheptadecanoyl-sn-glycerol 3-phosphate <-> PPi + CDP-1,2-dianteisoheptadecanoylglycerol  (cytosol)

173. anteisoheptadecanoyl-CDPdiacylglycerol:sn-glycerol-3-phosphate 3-phosphatidyltransferase (rxn10260), EC 2.7.8.5
   Glycerol-3-phosphate + CDP-1,2-dianteisoheptadecanoylglycerol -> CMP + Dianteisoheptadecanoylphosphatidylglycerophosphate  (cytosol)

174. anteisoheptadecanoyl-Phosphatidylglycerophosphate phosphohydrolase (rxn10266), EC 3.1.3.27
   H2O + Dianteisoheptadecanoylphosphatidylglycerophosphate -> Phosphate + H+ + Dianteisoheptadecanoylphosphatidylglycerol  (cytosol)

175. anteisoheptadecanoyl-phosphatidic acid phosphatase (rxn10239), EC 3.1.3.4
   H2O + 1,2-dianteisoheptadecanoyl-sn-glycerol 3-phosphate -> Phosphate + H+ + 1,2-Dianteisoheptadecanoyl-sn-glycerol  (cytosol)

176. anteisoheptadecanoyl-Diacylglycerol kinase (rxn10254), EC 2.7.1.107
   ATP + 1,2-Dianteisoheptadecanoyl-sn-glycerol -> ADP + 1,2-dianteisoheptadecanoyl-sn-glycerol 3-phosphate  (cytosol)

177. FACOAL170(ISO) (rxn05252), EC 6.2.1.3
   ATP + CoA + H+ + fa11 -> PPi + AMP + fa11coa  (cytosol)

178. isoheptadecanoyl-glycerol-3-phosphate O-acyltransferase (rxn10205), EC 2.3.1.15
   Glycerol-3-phosphate + fa11coa -> CoA + 1-isoheptadecanoyl-sn-glycerol 3-phosphate  (cytosol)

179. isoheptadecanoyl-1-acylglycerol-3-phosphate O-acyltransferase (rxn10214), EC 2.3.1.51
   fa11coa + 1-isoheptadecanoyl-sn-glycerol 3-phosphate -> CoA + 1,2-diisoheptadecanoyl-sn-glycerol 3-phosphate  (cytosol)

180. isoheptadecanoyl-phosphatidate cytidylyltransferase (rxn10220), EC 2.7.7.41
   CTP + 1,2-diisoheptadecanoyl-sn-glycerol 3-phosphate <-> PPi + CDP-1,2-diisoheptadecanoylglycerol  (cytosol)

181. isoheptadecanoyl-CDPdiacylglycerol:sn-glycerol-3-phosphate 3-phosphatidyltransferase (rxn10259), EC 2.7.8.5
   Glycerol-3-phosphate + CDP-1,2-diisoheptadecanoylglycerol -> CMP + Diisoheptadecanoylphosphatidylglycerophosphate  (cytosol)

182. isoheptadecanoyl-Phosphatidylglycerophosphate phosphohydrolase (rxn10265), EC 3.1.3.27
   H2O + Diisoheptadecanoylphosphatidylglycerophosphate -> Phosphate + H+ + Diisoheptadecanoylphosphatidylglycerol  (cytosol)

183. isoheptadecanoyl-phosphatidic acid phosphatase (rxn10238), EC 3.1.3.4
   H2O + 1,2-diisoheptadecanoyl-sn-glycerol 3-phosphate -> Phosphate + H+ + 1,2-Diisoheptadecanoyl-sn-glycerol  (cytosol)

184. isoheptadecanoyl-Diacylglycerol kinase (rxn10253), EC 2.7.1.107
   ATP + 1,2-Diisoheptadecanoyl-sn-glycerol -> ADP + 1,2-diisoheptadecanoyl-sn-glycerol 3-phosphate  (cytosol)

185. cysteine synthase (Thiosulfate) (rxn05733), EC 4.2.99.8, 2.5.1.47, 2.5.1.49
   H2S2O3 + O-Acetyl-L-serine + trdrd -> Acetate + Sulfite + L-Cysteine + trdox  (cytosol)

186. phosphopantothenate-cysteine ligase (rxn10003), EC 6.3.2.5
   CTP + L-Cysteine + 4-phosphopantothenate -> Phosphate + H+ + CDP + (R)-4'-Phosphopantothenoyl-L-cysteine  (cytosol)

187. Aldehyde:NAD+ oxidoreductase (rxn05853), EC 1.2.1.3
   H2O + NAD + RCHO -> NADH + Carboxylic acid + 2 H+  (cytosol)

188. Secondary_alcohol:NAD+ oxidoreductase (rxn05872), EC 1.1.1.1
   NADH + H+ + Ketone -> NAD + Secondary alcohol  (cytosol)

189. Orthophosphoric-monoester phosphohydrolase (alkaline optimum) (rxn05874), EC 3.1.3.1, 3.1.3.2
   H2O + Phosphate monoester -> Phosphate + Alcohol + H+  (cytosol)

190. L-Histidinal:NAD+ oxidoreductase (rxn05934), EC 1.1.1.23
   2 NADH + H+ + L-Histidine -> H2O + 2 NAD + L-Histidinal  (cytosol)

191. (S)-2-Hydroxy-acid:oxygen 2-oxidoreductase (rxn05979), EC 1.1.3.15
   O2 + (S)-2-Hydroxyacid -> H2O2 + 2-Oxo acid  (cytosol)

192. rxn05778, EC 1.4.1.1, 1.4.1.2, 1.4.1.3, 1.4.1.4, 1.4.1.5, 1.4.1.7, 1.4.1.8, 1.4.1.9, 1.4.1.10, 1.4.1.12, 1.4.1.15, 1.4.1.19, 1.4.1.20
   NADH + NH3 + 2-Oxo acid -> H2O + NAD + alpha-Amino acid  (cytosol)

193. rxn05779, EC 1.4.1.1, 1.4.1.2, 1.4.1.3, 1.4.1.4, 1.4.1.5, 1.4.1.7, 1.4.1.8, 1.4.1.9, 1.4.1.10, 1.4.1.12, 1.4.1.15, 1.4.1.19, 1.4.1.20
   NADPH + NH3 + 2-Oxo acid -> H2O + NADP + alpha-Amino acid  (cytosol)

194. triacylglycerol acylhydrolase (rxn05990), EC 3.1.1.3, 3.1.1.34, 3.1.1.79
   H2O + Triglyceride -> Carboxylic acid + H+ + 1,2-Diacyl-sn-glycerol  (cytosol)

195. 1,2-Diacyl-sn-glycerol acylhydrolase (rxn06218), EC 3.1.1.3
   H2O + 1,2-Diacyl-sn-glycerol -> Carboxylic acid + H+ + 2-Glyceride  (cytosol)

196. acyl-[acyl-carrier-protein]:NAD+ oxidoreductase (rxn05994), EC 1.3.1.9
   NADH + H+ + trans-2,3-Dehydroacyl-[acyl-carrier protein] -> NAD + Acyl-[acyl-carrier protein]  (cytosol)